model_modified (SysBioChalmers/EnzymeConstrained_humanModels): Biotin metabolism
Organism: Homo sapiens
14 reactions and 4 genes.

1. HMR_7662, EC 3.5.1.12
   biocytin + H2O -> biotin + lysine  (nucleus)
   Genes: BTD

2. HMR_7663, EC 3.5.1.12
   biocytin + H2O -> biotin + lysine  (extracellular)
   Genes: BTD

3. HMR_7661, EC 3.5.1.12
   biocytin + H2O -> biotin + lysine  (cytosol)
   Genes: BTD

4. HMR_7668, EC 6.3.4.9, 6.3.4.10, 6.3.4.11, 6.3.4.15
   ATP + biotin + H+ -> biotinyl-5-AMP + PPi  (cytosol)
   Genes: HLCS

5. HMR_7670, EC 6.3.4.9, 6.3.4.10, 6.3.4.11, 6.3.4.15
   apoC-lys + biotinyl-5-AMP -> AMP + apoC-lys_btn + H+  (cytosol)
   Genes: HLCS

6. HMR_7671, EC 3.4.-.-
   apoC-lys_btn + H2O -> m00185c + biocytin  (cytosol)

7. HMR_7669
   m00185c + lysine -> apoC-lys + H+ + H2O  (cytosol)

8. HMR_7672, EC 6.3.4.14
   apoC-lys_btn + ATP + HCO3- -> ADP + carboxybiotin-carboxyl-carrier + Pi  (cytosol)
   Genes: ACACB or ACACA

9. HMR_7673, EC 6.4.1.2
   acetyl-CoA + carboxybiotin-carboxyl-carrier + H+ -> apoC-lys_btn + malonyl-CoA  (cytosol)
   Genes: ACACB or ACACA

10. Apocarboxylase Formation, Mitochondrial (APOCFm)
   lysine + m00185m -> H+ + H2O + apoC-lys  (mitochondria)

11. Holocarboxylase Synthestase (Biotin Protein Ligase), Mitochondrial (BTNPLm), EC 3.5.1.12
   apoC-lys + biotinyl-5-AMP -> AMP + H+ + apoC-lys_btn  (mitochondria)
   Genes: HLCS

12. Proteolysis of ApoC-Lys-Biotin, Mitochondrial (APOC_LYS_BTNPm)
   H2O + apoC-lys_btn -> m00185m + biocytin  (mitochondria)

13. Biotinidase (Biotin), Mitochondrial (BTNDm), EC 3.5.1.12
   H2O + biocytin -> lysine + biotin  (mitochondria)
   Genes: BTD
   Evidence: PMID 12459313, 15059618

14. Biotin-[Acetyl Coenzyme A-Carboxylase] Ligase, Mitochondrial (BACCLm), EC 6.3.4.15
   ATP + H+ + biotin -> PPi + biotinyl-5-AMP  (mitochondria)
   Genes: HLCS
   Evidence: PMID 12459313, 7842009

Genes: BTD, HLCS, ACACB, ACACA